One subsystem of Diaphorobacter-nitroreducens (paromita98/RECONSTRUCTION-OF-GENOME-SCALE-METABOLIC-MODEL), a genome-scale metabolic model of Diaphorobacter nitroreducens: 3 reactions.

1. Sulfur:oxygen oxidoreductase, EC 1.13.11.18
   H2O + O2 + S → H+ + Sulfite  (cytosol)

2. S-sulfanylglutathione:oxygen oxidoreductase, EC 1.13.11.18
   H2O + O2 + S-Sulfanylglutathione → 2 H+ + GSH + Sulfite  (cytosol)

3. R08677, EC 1.13.11.18
   H+ + GSH + S ⇌ S-Sulfanylglutathione  (cytosol)

Subsystem: sulfide oxidation III (to sulfite)